iMM904 (hongzhonglu/Unified_Yeast_GEMs_Database): Sphingolipid Metabolism
Organism: Saccharomyces cerevisiae S288C
63 reactions and 21 genes.

- H2O + Sphinganine 1 phosphate -> Phosphate + Sphinganine in the endoplasmic_Reticulum. sphingoid base phosphate phosphatase sphinganine 1 phosphatase endoplasmic reticulum (EC 3.1.3, 3.1.3.-, 3.1.3.4), encoded by LCB3 [YJL134W] or YSR3 [YKR053C].
- Sphinganine + tetracosanoyl CoA n C240CoA -> Ceramide 1 Sphinganinen C240 + CoA + H in the endoplasmic_Reticulum. Ceramide 1 synthase 24C endoplasmic reticular, encoded by LAG1 [YHL003C] or LAC1 [YKL008C] or YDC1 [YPL087W].
- Ceramide 1 Sphinganinen C240 + CoA + H -> Sphinganine + tetracosanoyl CoA n C240CoA in the endoplasmic_Reticulum. alkaline ceramidase ceramide 1 endoplasmic reticulum, encoded by YDC1 [YPL087W].
- Hexacosanoyl CoA n C260CoA + Sphinganine -> Ceramide 1 Sphinganinen C260 + CoA + H in the endoplasmic_Reticulum. Ceramide 1 synthase 26C endoplasmic reticular, encoded by LAG1 [YHL003C] or LAC1 [YKL008C] or YDC1 [YPL087W].
- Ceramide 1 Sphinganinen C260 + CoA + H -> Hexacosanoyl CoA n C260CoA + Sphinganine in the endoplasmic_Reticulum. alkaline ceramidase ceramide 1 endoplasmic reticulum, encoded by YDC1 [YPL087W].
- Hexacosanoyl CoA n C260CoA + Phytosphingosine -> Ceramide 2 Phytosphingosinen C260 + CoA + H in the endoplasmic_Reticulum. Ceramide 2 synthase 26C endoplasmic reticular, encoded by LAG1 [YHL003C] or LAC1 [YKL008C] or YPC1 [YBR183W].
- Ceramide 2 Phytosphingosinen C260 + CoA + H -> Hexacosanoyl CoA n C260CoA + Phytosphingosine in the endoplasmic_Reticulum. alkaline ceramidase ceramide 2 endoplasmic reticulum, encoded by YDC1 [YPL087W] or YPC1 [YBR183W].
- Phytosphingosine + tetracosanoyl CoA n C240CoA -> Ceramide 2 Phytosphingosinen C240 + CoA + H in the endoplasmic_Reticulum. Ceramide 2 synthase 24C endoplasmic reticular, encoded by LAG1 [YHL003C] or LAC1 [YKL008C] or YPC1 [YBR183W].
- Ceramide 2 Phytosphingosinen C240 + CoA + H -> Phytosphingosine + tetracosanoyl CoA n C240CoA in the endoplasmic_Reticulum. alkaline ceramidase ceramide 2 endoplasmic reticulum, encoded by YDC1 [YPL087W] or YPC1 [YBR183W].
- H2O + Phytosphingosine 1 phosphate -> Phosphate + Phytosphingosine in the endoplasmic_Reticulum. sphingoid base phosphate phosphatase phytosphingosine 1 phosphate endoplasmic reticulum (EC 3.1.3), encoded by LCB3 [YJL134W] or YSR3 [YKR053C].
- H + Palmitoyl CoA n C160CoA + L Serine -> 3 Dehydrosphinganine + CO2 + CoA in the cytosol. serine C palmitoyltransferase (EC 2.3.1.50), encoded by (LCB2 [YDR062W] and LCB1 [YMR296C]) and TSC3 [YBR058C-A].
- 3 Dehydrosphinganine + H + Nicotinamide adenine dinucleotide phosphate reduced -> NADP+ + Sphinganine in the cytosol. 3 Dehydrosphinganine reductase (EC 1.1.1.102), encoded by TSC10 [YBR265W].
- Sphinganine + tetracosanoyl CoA n C240CoA -> Ceramide 1 Sphinganinen C240 + CoA + H in the cytosol. Ceramide 1 synthase 24C, encoded by LAC1 [YKL008C] or LAG1 [YHL003C].
- Ceramide 1 Sphinganinen C240 + H + Nicotinamide adenine dinucleotide phosphate reduced + O2 -> Ceramide 2 Phytosphingosinen C240 + H2O + NADP+ in the cytosol. Ceramide 1 hydroxylase 24C, encoded by SUR2 [YDR297W].
- Ceramide 2 Phytosphingosinen C240 + H + Nicotinamide adenine dinucleotide phosphate reduced + O2 -> Ceramide 3 Phytosphingosinen C240OH + H2O + NADP+ in the cytosol. Ceramide 3 synthase 24C, encoded by SCS7 [YMR272C].
- Ceramide 3 Phytosphingosinen C240OH + 0.01 phosphatidyl 1D myo inositol yeast specific -> 0.01 1 2 Diacylglycerol yeast specific + 0.01 Inositol phosphorylceramide ceramide 3 24C yeast specific in the cytosol. Inositol phosphorylceramide synthase ceramide 3 24C yeast specific, encoded by AUR1 [YKL004W].
- H2O + 0.01 Inositol phosphorylceramide ceramide 3 24C yeast specific -> Ceramide 3 Phytosphingosinen C240OH + H + 1D myo Inositol 1 phosphate in the cytosol. inositol phosphorylceramide ceramide 3 24C phospholipase C, encoded by ISC1 [YER019W].
- GDP D mannose + 0.01 Inositol phosphorylceramide ceramide 3 24C yeast specific -> GDP + H + 0.01 mannose inositol phosphorylceramide ceramide 3 24C yeast specific in the cytosol. mannose inositol phosphorylceramide synthase ceramide 3 24C yeast specific, encoded by (CSG2 [YBR036C] and SUR1 [YPL057C]) or (CSG2 [YBR036C] and CSH1 [YBR161W]).
- 0.01 mannose inositol phosphorylceramide ceramide 3 24C yeast specific + 0.01 phosphatidyl 1D myo inositol yeast specific -> 0.01 1 2 Diacylglycerol yeast specific + 0.01 mannose inositol P 2 ceramide ceramide 3 24C yeast specific in the cytosol. mannose inositol P 2 ceramide synthase ceramide 3 24C yeast specific, encoded by IPT1 [YDR072C].
- H2O + 0.01 mannose inositol P 2 ceramide ceramide 3 24C yeast specific -> Ceramide 3 Phytosphingosinen C240OH + H + Mannose inositol P 2 in the cytosol. Mannose inositol P 2 ceramide ceramide 3 24C phospholipase C, encoded by ISC1 [YER019W].
- H2O + 0.01 mannose inositol phosphorylceramide ceramide 3 24C yeast specific -> Ceramide 3 Phytosphingosinen C240OH + H + mannose 1D myo Inositol 1 phosphate in the cytosol. Mannose inositol phosphorylceramide ceramide 3 24C phospholipase C, encoded by ISC1 [YER019W].
- Ceramide 2 Phytosphingosinen C240 + 0.01 phosphatidyl 1D myo inositol yeast specific -> 0.01 1 2 Diacylglycerol yeast specific + 0.01 Inositol phosphorylceramide ceramide 2 24C yeast specific in the cytosol. Inositol phosphorylceramide synthase ceramide 2 24C yeast specific, encoded by AUR1 [YKL004W].
- H2O + 0.01 Inositol phosphorylceramide ceramide 2 24C yeast specific -> Ceramide 2 Phytosphingosinen C240 + H + 1D myo Inositol 1 phosphate in the cytosol. inositol phosphorylceramide ceramide 2 24C phospholipase C, encoded by ISC1 [YER019W].
- GDP D mannose + 0.01 Inositol phosphorylceramide ceramide 2 24C yeast specific -> GDP + H + 0.01 mannose inositol phosphorylceramide ceramide 2 24C yeast specific in the cytosol. mannose inositol phosphorylceramide synthase ceramide 2 24C yeast specific, encoded by (CSG2 [YBR036C] and SUR1 [YPL057C]) or (CSG2 [YBR036C] and CSH1 [YBR161W]).
- 0.01 mannose inositol phosphorylceramide ceramide 2 24C yeast specific + 0.01 phosphatidyl 1D myo inositol yeast specific -> 0.01 1 2 Diacylglycerol yeast specific + 0.01 mannose inositol P 2 ceramide ceramide 2 24C yeast specific in the cytosol. mannose inositol P 2 ceramide synthase ceramide 2 26C yeast specific, encoded by IPT1 [YDR072C].
- H2O + 0.01 mannose inositol P 2 ceramide ceramide 2 24C yeast specific -> Ceramide 2 Phytosphingosinen C240 + H + Mannose inositol P 2 in the cytosol. Mannose inositol P 2 ceramide ceramide 2 24C phospholipase C, encoded by ISC1 [YER019W].
- H2O + 0.01 mannose inositol phosphorylceramide ceramide 2 24C yeast specific -> Ceramide 2 Phytosphingosinen C240 + H + mannose 1D myo Inositol 1 phosphate in the cytosol. Mannose inositol phosphorylceramide ceramide 2 24C phospholipase C, encoded by ISC1 [YER019W].
- Ceramide 1 Sphinganinen C240 + H + Nicotinamide adenine dinucleotide phosphate reduced + O2 -> Ceramide 2 Sphinganinen C240OH + H2O + NADP+ in the cytosol. Ceramide 2 synthase 24C, encoded by SCS7 [YMR272C].
- Ceramide 1 Sphinganinen C240 + 0.01 phosphatidyl 1D myo inositol yeast specific -> 0.01 1 2 Diacylglycerol yeast specific + 0.01 Inositol phosphorylceramide ceramide 1 24C yeast specific in the cytosol. Inositol phosphorylceramide synthase ceramide 1 24C yeast specific, encoded by AUR1 [YKL004W].
- H2O + 0.01 Inositol phosphorylceramide ceramide 1 24C yeast specific -> Ceramide 1 Sphinganinen C240 + H + 1D myo Inositol 1 phosphate in the cytosol. inositol phosphorylceramide ceramide 1 24C phospholipase C, encoded by ISC1 [YER019W].
- GDP D mannose + 0.01 Inositol phosphorylceramide ceramide 1 24C yeast specific -> GDP + H + 0.01 mannose inositol phosphorylceramide ceramide 1 24C yeast specific in the cytosol. mannose inositiol phophorylceramide synthase ceramide 1 24C yeast specific, encoded by (CSG2 [YBR036C] and SUR1 [YPL057C]) or (CSG2 [YBR036C] and CSH1 [YBR161W]).
- 0.01 mannose inositol phosphorylceramide ceramide 1 24C yeast specific + 0.01 phosphatidyl 1D myo inositol yeast specific -> 0.01 1 2 Diacylglycerol yeast specific + 0.01 mannose inositol P 2 ceramide ceramide 1 24C yeast specific in the cytosol. mannose inositol P 2 ceramide synthase ceramide 1 24C yeast specific, encoded by IPT1 [YDR072C].
- H2O + 0.01 mannose inositol P 2 ceramide ceramide 1 24C yeast specific -> Ceramide 1 Sphinganinen C240 + H + Mannose inositol P 2 in the cytosol. Mannose inositol P 2 ceramide ceramide 1 24C phospholipase C, encoded by ISC1 [YER019W].
- H2O + 0.01 mannose inositol phosphorylceramide ceramide 1 24C yeast specific -> Ceramide 1 Sphinganinen C240 + H + mannose 1D myo Inositol 1 phosphate in the cytosol. Mannose inositol phosphorylceramide ceramide 1 24C phospholipase C, encoded by ISC1 [YER019W].
- Hexacosanoyl CoA n C260CoA + Sphinganine -> Ceramide 1 Sphinganinen C260 + CoA + H in the cytosol. Ceramide 1 synthase 26C, encoded by LAC1 [YKL008C] or LAG1 [YHL003C].
- Ceramide 1 Sphinganinen C260 + H + Nicotinamide adenine dinucleotide phosphate reduced + O2 -> Ceramide 2 Phytosphingosinen C260 + H2O + NADP+ in the cytosol. Ceramide 1 hydroxylase 26C, encoded by SUR2 [YDR297W].
- Ceramide 2 Phytosphingosinen C260 + H + Nicotinamide adenine dinucleotide phosphate reduced + O2 -> Ceramide 3 Phytosphingosinen C260OH + H2O + NADP+ in the cytosol. Ceramide 3 synthase 26C, encoded by SCS7 [YMR272C].
- Ceramide 3 Phytosphingosinen C260OH + 0.01 phosphatidyl 1D myo inositol yeast specific -> 0.01 1 2 Diacylglycerol yeast specific + 0.01 Inositol phosphorylceramide ceramide 3 26C yeast specific in the cytosol. Inositol phosphorylceramide synthase ceramide 3 26C yeast specific, encoded by AUR1 [YKL004W].
- H2O + 0.01 Inositol phosphorylceramide ceramide 3 26C yeast specific -> Ceramide 3 Phytosphingosinen C260OH + H + 1D myo Inositol 1 phosphate in the cytosol. inositol phosphorylceramide ceramide 3 26C phospholipase C, encoded by ISC1 [YER019W].
- GDP D mannose + 0.01 Inositol phosphorylceramide ceramide 3 26C yeast specific -> GDP + H + 0.01 mannose inositol phosphorylceramide ceramide 3 26C in the cytosol. mannose inositol phosphorylceramide synthase ceramide 3 26C yeast specific, encoded by (CSG2 [YBR036C] and SUR1 [YPL057C]) or (CSG2 [YBR036C] and CSH1 [YBR161W]).
- 0.01 mannose inositol phosphorylceramide ceramide 3 26C + 0.01 phosphatidyl 1D myo inositol yeast specific -> 0.01 1 2 Diacylglycerol yeast specific + 0.01 mannose inositol P 2 ceramide ceramide 3 26C yeast specific in the cytosol. mannose inositol P 2 ceramide synthase ceramide 3 26C yeast specific, encoded by IPT1 [YDR072C].
- H2O + 0.01 mannose inositol P 2 ceramide ceramide 3 26C yeast specific -> Ceramide 3 Phytosphingosinen C260OH + H + Mannose inositol P 2 in the cytosol. Mannose inositol P 2 ceramide ceramide 3 26C phospholipase C, encoded by ISC1 [YER019W].
- H2O + 0.01 mannose inositol phosphorylceramide ceramide 3 26C -> Ceramide 3 Phytosphingosinen C260OH + H + mannose 1D myo Inositol 1 phosphate in the cytosol. Mannose inositol phosphorylceramide ceramide 3 26C phospholipase C, encoded by ISC1 [YER019W].
- Ceramide 2 Phytosphingosinen C260 + 0.01 phosphatidyl 1D myo inositol yeast specific -> 0.01 1 2 Diacylglycerol yeast specific + 0.01 Inositol phosphorylceramide ceramide 2 26C yeast specific in the cytosol. Inositol phosphoryceramide synthase ceramide 2 26C yeast specific, encoded by AUR1 [YKL004W].
- H2O + 0.01 Inositol phosphorylceramide ceramide 2 26C yeast specific -> Ceramide 2 Phytosphingosinen C260 + H + 1D myo Inositol 1 phosphate in the cytosol. inositol phosphorylceramide ceramide 2 26C phospholipase C, encoded by ISC1 [YER019W].
- GDP D mannose + 0.01 Inositol phosphorylceramide ceramide 2 26C yeast specific -> GDP + H + 0.01 mannose inositol phosphorylceramide ceramide 2 26C yeast specific in the cytosol. mannose inositol phosphorylceramide synthase ceramide 2 26C yeast specific, encoded by (CSG2 [YBR036C] and SUR1 [YPL057C]) or (CSG2 [YBR036C] and CSH1 [YBR161W]).
- 0.01 mannose inositol phosphorylceramide ceramide 2 26C yeast specific + 0.01 phosphatidyl 1D myo inositol yeast specific -> 0.01 1 2 Diacylglycerol yeast specific + 0.01 mannose inositol P 2 ceramide ceramide 2 26C yeast specific in the cytosol. mannose inositol P 2 ceramide synthase ceramide 2 24C yeast specific, encoded by IPT1 [YDR072C].
- H2O + 0.01 mannose inositol P 2 ceramide ceramide 2 26C yeast specific -> Ceramide 2 Phytosphingosinen C260 + H + Mannose inositol P 2 in the cytosol. Mannose inositol P 2 ceramide ceramide 2 26C phospholipase C, encoded by ISC1 [YER019W].
- H2O + 0.01 mannose inositol phosphorylceramide ceramide 2 26C yeast specific -> Ceramide 2 Phytosphingosinen C260 + H + mannose 1D myo Inositol 1 phosphate in the cytosol. Mannose inositol phosphorylceramide ceramide 2 26C phospholipase C, encoded by ISC1 [YER019W].
- Ceramide 1 Sphinganinen C260 + H + Nicotinamide adenine dinucleotide phosphate reduced + O2 -> Ceramide 2 Sphinganinen C260OH + H2O + NADP+ in the cytosol. Ceramide 2 synthase 26C, encoded by SCS7 [YMR272C].
- Ceramide 1 Sphinganinen C260 + 0.01 phosphatidyl 1D myo inositol yeast specific -> 0.01 1 2 Diacylglycerol yeast specific + 0.01 Inositol phosphorylceramide ceramide 1 26C yeast specific in the cytosol. Inositol phosphorylceramide synthase ceramide 1 26C yeast specific, encoded by AUR1 [YKL004W].
- H2O + 0.01 Inositol phosphorylceramide ceramide 1 26C yeast specific -> Ceramide 1 Sphinganinen C260 + H + 1D myo Inositol 1 phosphate in the cytosol. inositol phosphorylceramide ceramide 1 26C phospholipase C, encoded by ISC1 [YER019W].
- GDP D mannose + 0.01 Inositol phosphorylceramide ceramide 1 26C yeast specific -> GDP + H + 0.01 mannose inositol phosphorylceramide ceramide 1 26C yeast specific in the cytosol. mannose inositol phosphorylceramide synthase ceramide 1 26C yeast specific, encoded by (CSG2 [YBR036C] and SUR1 [YPL057C]) or (CSG2 [YBR036C] and CSH1 [YBR161W]).
- 0.01 mannose inositol phosphorylceramide ceramide 1 26C yeast specific + 0.01 phosphatidyl 1D myo inositol yeast specific -> 0.01 1 2 Diacylglycerol yeast specific + 0.01 mannose inositol P 2 ceramide ceramide 1 26C yeast specific in the cytosol. mannose inositol P 2 ceramide synthase ceramide 1 26C yeast specific, encoded by IPT1 [YDR072C].
- H2O + 0.01 mannose inositol P 2 ceramide ceramide 1 26C yeast specific -> Ceramide 1 Sphinganinen C260 + H + Mannose inositol P 2 in the cytosol. Mannose inositol P 2 ceramide ceramide 1 26C phospholipase C, encoded by ISC1 [YER019W].
- H2O + 0.01 mannose inositol phosphorylceramide ceramide 1 26C yeast specific -> Ceramide 1 Sphinganinen C260 + H + mannose 1D myo Inositol 1 phosphate in the cytosol. Mannose inositol phosphorylceramide ceramide 1 26C phospholipase C, encoded by ISC1 [YER019W].
- H + Nicotinamide adenine dinucleotide phosphate reduced + O2 + Sphinganine -> H2O + NADP+ + Phytosphingosine in the cytosol. Phytosphingosine synthesis (EC 1.14.13.169), encoded by SUR2 [YDR297W].
- Phytosphingosine + tetracosanoyl CoA n C240CoA -> Ceramide 2 Phytosphingosinen C240 + CoA + H in the cytosol. Ceramide 2 synthase 24C, encoded by LAC1 [YKL008C] or LAG1 [YHL003C].
- Hexacosanoyl CoA n C260CoA + Phytosphingosine -> Ceramide 2 Phytosphingosinen C260 + CoA + H in the cytosol. Ceramide 2 synthase 26C, encoded by LAC1 [YKL008C] or LAG1 [YHL003C].
- ATP + Phytosphingosine -> ADP + H + Phytosphingosine 1 phosphate in the cytosol. sphingolipid long chain base kinase phytosphingosine (EC 2.7.1.91), encoded by LCB4 [YOR171C] or LCB5 [YLR260W].
- Phytosphingosine 1 phosphate -> 2 Hydroxy hexadecanal + Ethanolamine phosphate in the cytosol. phytosphingosine phosphate lyase (EC 4.1.2.27), encoded by DPL1 [YDR294C].
- ATP + Sphinganine -> ADP + H + Sphinganine 1 phosphate in the cytosol. sphingolipid long chain base kinase sphinganine (EC 2.7.1.91), encoded by LCB5 [YLR260W] or LCB4 [YOR171C].
- Sphinganine 1 phosphate -> Ethanolamine phosphate + Hexadecanal in the cytosol. sphinganine phosphate lyase (EC 4.1.2.27), encoded by DPL1 [YDR294C].

Genes: TSC10, YDC1, YPC1, SUR2, LAC1, LAG1, SCS7, ISC1, AUR1, IPT1, CSG2, SUR1, CSH1, DPL1, LCB3, YSR3, LCB2, LCB1, TSC3, LCB5, LCB4